Path2Models BMID000000140591: Nicotinate and nicotinamide metabolism
Organism: Liberibacter solanacearum (strain CLso-ZC1)
17 reactions and 11 genes.
The model assigns no subsystems; reactions are grouped by the KEGG pathway of their KEGG reaction, so a group may be only a fragment of its pathway. Arrows are two-way because the pipeline did not curate directions.

1. L-aspartate:oxygen oxidoreductase, EC 1.4.3.16
   H(+) + hydrogen peroxide + Iminoaspartate ⇌ dioxygen + L-aspartate(1-)  (intracellular)
   Genes: MetaCyc_GHHM_664_MONOMER

2. glycerone phosphate:iminosuccinate alkyltransferase (cyclizing), EC 2.5.1.72
   Iminoaspartate + glycerone phosphate ⇌ 2 H2O + quinolinate(2-) + phosphate  (intracellular)

3. Nicotinate-nucleotide:pyrophosphate phosphoribosyltransferase (carboxylating), EC 2.4.2.19
   2 H(+) + 5-phosphoribosyl diphosphate + quinolinate(2-) ⇌ diphosphate(3-) + CO(2) + nicotinate beta-D-ribonucleotide  (intracellular)

4. Nicotinate D-ribonucleotide phosphohydrolase, EC 3.1.3.5
   nicotinate beta-D-ribonucleotide + H2O ⇌ beta-D-ribosylnicotinate + phosphate  (intracellular)
   Genes: surE

5. ATP:nicotinamide-nucleotide adenylyltransferase, EC 2.7.7.1, 2.7.7.18
   H(+) + nicotinate beta-D-ribonucleotide + ATP ⇌ diphosphate(3-) + deamido-NAD(2-)  (intracellular)
   Genes: CKC_RS02025 or MetaCyc_GHHM_433_MONOMER

6. deamido-NAD+:ammonia ligase (AMP-forming), EC 6.3.1.5, 6.3.5.1
   H(+) + diphosphate(3-) + AMP + NAD(+) ⇌ NH4(+) + ATP + deamido-NAD(2-)  (intracellular)
   Genes: CKC_RS03205 or MetaCyc_GHHM_688_MONOMER

7. Deamido-NAD+:L-glutamine amido-ligase (AMP-forming), EC 6.3.1.5, 6.3.5.1
   H2O + ATP + deamido-NAD(2-) + L-glutamine zwitterion ⇌ H(+) + diphosphate(3-) + AMP + NAD(+) + L-glutamate  (intracellular)
   Genes: CKC_RS03205 or MetaCyc_GHHM_688_MONOMER

8. ATP:nicotinamide-nucleotide adenylyltransferase, EC 2.7.7.1, 2.7.7.18
   H(+) + ATP + beta-nicotinamide D-ribonucleotide ⇌ diphosphate(3-) + NAD(+)  (intracellular)
   Genes: CKC_RS02025

9. ATP:NAD+ 2'-phosphotransferase, EC 2.7.1.23
   H(+) + NADP(+) + ADP ⇌ ATP + NAD(+)  (intracellular)
   Genes: CKC_RS00805 or MetaCyc_GHHM_172_MONOMER

10. NADPH:NAD+ oxidoreductase, EC 1.6.1.1, 1.6.1.2
   NADPH + NAD(+) ⇌ NADH(2-) + NADP(+)  (intracellular)
   Genes: CKC_RS00805

11. NAD nucleosidase, mitochondrial, EC 3.2.2.5, 3.2.2.6, 3.5.1.-
   H2O + NAD(+) ⇌ H(+) + nicotinamide + ADP-D-ribose  (intracellular)

12. Nicotinamide amidohydrolase, EC 3.5.1.19
   H2O + nicotinamide ⇌ NH4(+) + nicotinate  (intracellular)
   Genes: MetaCyc_GHHM_804_MONOMER

13. Nicotinate D-ribonucleotide:diphosphate phosphoribosyltransferase, EC 2.4.2.11
   H(+) + nicotinate + 5-phosphoribosyl diphosphate ⇌ diphosphate(3-) + nicotinate beta-D-ribonucleotide  (intracellular)
   Genes: pncB or MetaCyc_GHHM_362_MONOMER

14. Nicotinamide-D-ribonucleotide amidohydrolase, EC 3.5.1.42
   H2O + beta-nicotinamide D-ribonucleotide ⇌ NH4(+) + nicotinate beta-D-ribonucleotide  (intracellular)

15. Nicotinamide D-ribonucleotide phosphoribohydrolase, EC 3.2.2.14
   H2O + beta-nicotinamide D-ribonucleotide ⇌ H(+) + nicotinamide + D-ribose 5-phosphate  (intracellular)

16. NAD+ phosphohydrolase, EC 3.6.1.22, 3.6.1.9, 6.5.1.2
   H2O + NAD(+) ⇌ 2 H(+) + AMP + beta-nicotinamide D-ribonucleotide  (intracellular)

17. Nicotinamide ribonucleotide phosphohydrolase, EC 3.1.3.5
   H2O + beta-nicotinamide D-ribonucleotide ⇌ beta-nicotinamide D-riboside + phosphate  (intracellular)
   Genes: surE